Pathway: Vitamin B6 metabolism - Hymenobacter sp. DG25A
KEGG pathway hye00750
Organism: Hymenobacter sp. DG25A (Prokaryotes > Bacteria > Bacteroidota > Hymenobacter)
Genes are placed on KEGG's reference pathway by orthology. The organism may not use every step.
Class: Metabolism > Metabolism of cofactors and vitamins

Reactions:
- 2-Oxo-3-hydroxy-4-phosphobutanoate <=> O-Phospho-4-hydroxy-L-threonine. O-Phospho-4-hydroxy-L-threonine + 2-Oxoglutarate <=> 2-Oxo-3-hydroxy-4-phosphobutanoate + L-Glutamate (R05085, EC 2.6.1.52). Catalysed by phosphoserine aminotransferase: AM218_07270.
- 3-Amino-2-oxopropyl phosphate => Pyridoxine phosphate. 3-Amino-2-oxopropyl phosphate + 1-Deoxy-D-xylulose 5-phosphate <=> Pyridoxine phosphate + Orthophosphate + 2 H2O (R05838, EC 2.6.99.2). Catalysed by pyridoxine 5-phosphate synthase: AM218_12555.
- Pyridoxine phosphate => Pyridoxal phosphate. Pyridoxine phosphate + Oxygen <=> Hydrogen peroxide + Pyridoxal phosphate (R00278, EC 1.4.3.5). Catalysed by pyridoxamine 5'-phosphate oxidase: AM218_06155.
- O-Phospho-4-hydroxy-L-threonine => 4-Hydroxy-L-threonine. O-Phospho-4-hydroxy-L-threonine + H2O <=> 4-Hydroxy-L-threonine + Orthophosphate (R05086, EC 4.2.3.1). Catalysed by threonine synthase: AM218_10875.
- Pyridoxine <=> Pyridoxal. Pyridoxine + NADP+ <=> Pyridoxal + NADPH + H+ (R01708, EC 1.1.1.65). Catalysed by pyridoxine 4-dehydrogenase: AM218_06750.
- Pyridoxine <=> Pyridoxal. Pyridoxine + Oxygen <=> Pyridoxal + Hydrogen peroxide (R01711, EC 1.4.3.5). Catalysed by pyridoxamine 5'-phosphate oxidase: AM218_06155.
- Pyridoxamine phosphate => Pyridoxal phosphate. Pyridoxamine phosphate + H2O + Oxygen <=> Pyridoxal phosphate + Ammonia + Hydrogen peroxide (R00277, EC 1.4.3.5). Catalysed by pyridoxamine 5'-phosphate oxidase: AM218_06155.
- Pyridoxamine <=> Pyridoxal. Pyridoxamine + H2O + Oxygen <=> Pyridoxal + Ammonia + Hydrogen peroxide (R01710, EC 1.4.3.5). Catalysed by pyridoxamine 5'-phosphate oxidase: AM218_06155.
